Organism: Bos taurus
Category: Metabolite Pathway / Metabolic
Propagated by homology from SMP0033219

## Summary
A triglyceride (TG, triacylglycerol, TAG, or triacylglyceride) is an ester derived from glycerol and three fatty acids. Triglycerides are the main constituents of body fat in humans and other animals, as well as vegetable fat. They are also present in the blood to enable the bidirectional transference of adipose fat and blood glucose from the liver, and are a major component of human skin oils. (Wikipedia) De novo biosynthesis of triglycerides is also known as the phosphatidic acid pathway, and it is mainly associated with the liver and adipose tissue. All membrane-localized enzymes are coloured dark green in the image. First, dihydroxyacetone phosphate (or glycerone phosphate) from glycolysis is used by the cytosolic enzyme glycerol-3-phosphate dehydrogenase [NAD(+)] to synthesize sn-glycerol 3-phosphate. Second, the mitochondrial outer membrane enzyme glycerol-3-phosphate acyltransferase esterifies an acyl-group to the sn-1 position of sn-glycerol 3-phosphate to form 1-acyl-sn-glycerol 3-phosphate (lysophosphatidic acid or LPA). The next three steps are localized to the endoplasmic reticulum membrane. The enzyme 1-acyl-sn-glycerol-3-phosphate acyltransferase converts LPA into phosphatidic acid (1,2-diacyl-sn-glycerol 3-phosphate) by esterifying an acyl-group to the sn-2 position of the glycerol backbone. Next, magnesium-dependent phosphatidate phosphatase catalyzes the conversion of phosphatidic acid into diacylglycerol. Last, the enzyme diacylglycerol O-acyltransferase synthesizes triacylglycerol from diacylglycerol and a fatty acyl-CoA.

## Reactions among these elements
1. Dihydroxyacetone phosphate + NADH => Glycerol 3-phosphate + NAD; enzyme: Glycerol-3-phosphate dehydrogenase [NAD(+)], cytoplasmic (GPD1)
2. Oleoyl-CoA + Glycerol 3-phosphate => Coenzyme A + LysoPA(18:1(9Z)/0:0); enzyme: Glycerol-3-phosphate acyltransferase (GNPAT), glycerol-3-phosphate acyltransferase
3. LysoPA(18:1(9Z)/0:0) + Tetracosanoyl-CoA   => Coenzyme A + PA(18:1(9Z)/24:0); enzyme: 1-Acyl-sn-glycerol-3-phosphate acyltransferase (AGPAT1)
4. PA(18:1(9Z)/24:0) + Water => DG(18:1(9Z)/24:0/0:0) + Phosphate; enzyme: Phosphatidate phosphatase
5. DG(18:1(9Z)/24:0/0:0) + Dihomo-γ-Linolenoyl-CoA => TG(18:1(9Z)/24:0/20:3(8Z,11Z,14Z)) + Coenzyme A; enzyme: Diacylglycerol O-acyltransferase

## Proteins
Glycerol-3-phosphate dehydrogenase [NAD(+)], cytoplasmic (GPD1, Q5EA88)

## Metabolites
Coenzyme A; DG(18:1(9Z)/24:0/0:0); Dihomo-γ-Linolenoyl-CoA; Dihydroxyacetone phosphate; Glycerol 3-phosphate; Hydrogen Ion; LysoPA(18:1(9Z)/0:0); NAD; NADH; Oleoyl-CoA; PA(18:1(9Z)/24:0); Phosphate; Tetracosanoyl-CoA  ; TG(18:1(9Z)/24:0/20:3(8Z,11Z,14Z)); Water

## References
PMID 16305752, PMID 16276094, PMID 11860120, PMID 19393038, PMID 11827942, PMID 12077321

Pathway: De Novo Triacylglycerol Biosynthesis TG(18:1(9Z)/24:0/20:3(8Z,11Z,14Z)) (SMP0159517)